One subsystem of Metamycoplasmataceae_NWS_MAG_00010__testmultiplegenomes.RAST.fbamodel (TheMEMOLab/SalmonMicrobialGenomeAtlas_SMGA), a genome-scale metabolic model of an organism or community that the file does not name: 13 reactions.
The model file names no subsystems; reactions are grouped by the subsystem or pathway that their identifiers have in BiGG, VMH, KEGG or MetaCyc, so a group may be only a fragment of its pathway.

1. Mevalonate NADP plus oxidoreductase CoA acylating, EC 1.1.1.34
   2 NADPH + 2 H+ + HMG-CoA => CoA + Mevalonic acid + 2 NADP  (cytosol_0)
   Genes: unknown gene

2. ATP:(R)-mevalonate 5-phosphotransferase, EC 2.7.1.36
   Mevalonic acid + ATP => 5-phosphomevalonate + ADP + H+  (cytosol_0)
   Genes: unknown gene

3. ATP:(R)-5-phosphomevalonate phosphotransferase, EC 2.7.4.2
   5-phosphomevalonate + H+ + ATP => 5-diphosphomevalonate + ADP  (cytosol_0)
   Genes: unknown gene

4. ATP R 5 diphosphomevalonate carboxy lyase adding ATP isopentenyl diphosphate forming, EC 4.1.1.33
   ATP + 5-diphosphomevalonate => Isopentenyldiphosphate + Phosphate + ADP + CO2  (cytosol_0)
   Genes: unknown gene

5. Dimethylallyl-diphosphate:isopentenyl-diphosphate, EC 2.5.1.1
   Isopentenyldiphosphate + DMAPP => PPi + Geranyldiphosphate + H+  (cytosol_0)
   Genes: unknown gene

6. Geranyl-diphosphate:isopentenyl-diphosphate geranyltrans-transferase, EC 2.5.1.10
   Geranyldiphosphate + Isopentenyldiphosphate => H+ + Farnesyldiphosphate + PPi  (cytosol_0)
   Genes: unknown gene

7. (2E,6E)-farnesyl-diphosphate:isopentenyl-diphosphate farnesyltranstransferase (adding 4 isopentenyl units), EC 2.5.1.30
   Farnesyldiphosphate + 4 Isopentenyldiphosphate => 4 H+ + all-trans-Heptaprenyl diphosphate + 4 PPi  (cytosol_0)
   Genes: unknown gene

8. Undecaprenyl diphosphate synthase, EC 2.5.1.31
   8 Isopentenyldiphosphate + Farnesyldiphosphate => 8 H+ + 8 PPi + Bactoprenyl diphosphate  (cytosol_0)
   Genes: unknown gene

9. 1-Deoxy-D-xylulose-5-phosphate isomeroreductase, EC 1.1.1.267
   1-deoxy-D-xylulose5-phosphate + H+ + NADPH => NADP + 2-C-methyl-D-erythritol4-phosphate  (cytosol_0)
   Genes: unknown gene

10. CTP: 2-C-Methyl-D-erythritol 4-phosphate cytidylyltransferase, EC 2.7.7.60
   2-C-methyl-D-erythritol4-phosphate + CTP => 4--cytidine5-diphospho-2-C-methyl-D-erythritol + PPi  (cytosol_0)
   Genes: unknown gene

11. ATP 4 Cytidine 5 diphospho 2 C methyl D erythritol 2 phosphotransferase, EC 2.7.1.148
   4--cytidine5-diphospho-2-C-methyl-D-erythritol + ATP => H+ + ADP + 2-phospho-4--cytidine5-diphospho-2-C-methyl-D-erythritol  (cytosol_0)
   Genes: unknown gene

12. 2 Phospho 4 cytidine 5 diphospho 2 C methyl D erythritol CMP lyase cyclizing, EC 4.6.1.12
   2-phospho-4--cytidine5-diphospho-2-C-methyl-D-erythritol => CMP + 2-C-methyl-D-erythritol2-4-cyclodiphosphate  (cytosol_0)
   Genes: unknown gene

13. dimethyallyl diphosphate:NADP+ oxidoreductase, EC 1.17.1.2
   1-Hydroxy-2-methyl-2-butenyl 4-diphosphate + H+ + NADPH => NADP + H2O + DMAPP  (cytosol_0)
   Genes: unknown gene

Subsystem: Terpenoid backbone biosynthesis